Model Exported from COBRA Toolbox (emilpaulitz/PCM): MetaCyc:uracil degradation I (reductive)
Organism: an organism or community that the file does not name
3 reactions and 1 gene.

1. 5,6-Dihydrouracil:NADP+ oxidoreductase (R00978), EC 1.3.1.2
   Nicotinamide adenine dinucleotide phosphate + 5,6-Dihydrouracil <-> Nicotinamide adenine dinucleotide phosphate - reduced + H+, proton + Uracil  (chloroplast)
   Genes: At3g17810

2. 3-ureidopropanoate amidohydrolase (R00905), EC 3.5.1.6
   H2O, water + H+, proton + 3-Ureidopropionate -> CO2, carbon dioxide + Ammonia + beta-Alanine  (chloroplast)
   Note: Evidence and GPR from Uniprot or BRENDA

3. 5,6-dihydrouracil amidohydrolase (R02269), EC 3.5.2.2
   H2O, water + 5,6-Dihydrouracil <-> 3-Ureidopropionate  (chloroplast)
   Note: Evidence and GPR from Uniprot or BRENDA